Path2Models BMID000000141379: Naphthalene degradation
Organism: Vibrio vulnificus (strain CMCP6)
2 reactions and 3 genes.
The model assigns no subsystems; reactions are grouped by the KEGG pathway of their KEGG reaction, so a group may be only a fragment of its pathway. Arrows are two-way because the pipeline did not curate directions.

reaction | equation | compartment | EC | gene rule | PMID
MNXR16994_i: 1-hydroxymethylnaphthalene:NAD+ oxidoreductase | H(+) + NADH(2-) + 1-naphthaldehyde ⇌ (1-naphthyl)methanol + NAD(+) | intracellular | 1.1.1.1 | VV1_0344 or VV1_3111 or VV2_0019 | -
MNXR12173_i: (2-naphthyl)methanol:NAD+ oxidoreductase | H(+) + NADH(2-) + 2-naphthaldehyde ⇌ (2-naphthyl)methanol + NAD(+) | intracellular | 1.1.1.1, 1.1.1.90 | VV1_0344 or VV1_3111 or VV2_0019 | -

Genes: VV1_0344, VV1_3111, VV2_0019